blankName (saracardoso/Metabolic_Models), a genome-scale metabolic model of Homo sapiens: subsystems with one or two reactions

Fatty acid desaturation (odd-chain)
1. MAR02288, EC 1.14.19.1
   H+ + heptadecanoyl-CoA + NADPH + O2 => (10Z)-heptadecenoyl-CoA + 2 H2O + NADP+  (cytosol)
   Genes: SCD or SCD5 Closed in the default model.
2. MAR02289, EC 1.14.19.1
   H+ + heptadecanoyl-CoA + NADPH + O2 => 9-heptadecenoyl-CoA + 2 H2O + NADP+  (cytosol)
   Genes: SCD or SCD5

Lipoic acid metabolism
1. MAR06397, EC 1.8.1.4
   H+ + lipoic acid + NADH => dihydrolipoate + NAD+  (cytosol)
   Genes: DLD Closed in the default model.

Beta oxidation of odd-chain fatty acids (peroxisomal)
1. MAR03056
   10 CoA + 10 H2O + 10 NAD+ + 10 O2 + tricosanoyl-CoA => 10 acetyl-CoA + 10 H+ + 10 H2O2 + 10 NADH + propanoyl-CoA  (peroxisome)
   Evidence: PMID 16756494 Closed in the default model.

Urea cycle
1. Carbon-Dioxide:Ammonia Ligase (ADP-Forming, Carbamate-Phosphorylating), EC 6.3.4.16
   2 ATP + CO2 + H2O + NH4+ => 2 ADP + carbamoyl-phosphate + 3 H+ + Pi  (mitochondria)
   Genes: CPS1
   Evidence: PMID 15897806, 175068, 2893372, 3886433, 4347313, 7248316 Closed in the default model.
2. RE0691C
   4-aminobutanal => 1-pyrroline + H2O  (cytosol)
   Evidence: PMID 10047787, 7040832 Closed in the default model.

Vitamin C metabolism
1. RE2898C, EC 1.1.1.188
   monodehydroascorbate => dehydroascorbic acid + H+  (cytosol)
   Evidence: PMID 11160563

Vitamin B2 metabolism
1. FAD Diphosphatase
   FAD + H2O => AMP + 2 H+ + FMN  (extracellular)
   Genes: ENPP1

CoA catabolism
1. Lysosomal Acid Phosphorylase (CoA)
   H2O + CoA => Pi + dephospho-CoA  (extracellular) Closed in the default model.

Hippurate metabolism
1. Benzoyl Coenzyme A Formation
   ATP + CoA + benzoate => AMP + PPi + Benzoyl Coenzyme A  (mitochondria)
   Evidence: PMID 20849615, 23342949
2. Hippurate (Benzoylglycinate) Formation
   glycine + Benzoyl Coenzyme A => CoA + H+ + hippurate  (mitochondria)
   Evidence: PMID 20849615, 23342949